Pathway: Pantothenate and CoA biosynthesis - Staphylococcus haemolyticus Sh29/312/L2
KEGG pathway shh00770
Organism: Staphylococcus haemolyticus Sh29/312/L2 (Prokaryotes > Bacteria > Bacilli > Staphylococcus)
Derived from the reference map by orthology, which does not show that the pathway is active here.
Class: Metabolism > Metabolism of cofactors and vitamins

## Pantothenate biosynthesis, valine/L-aspartate => pantothenate (module M00119, complete in this genome)
Step 1: L-Valine <=> 3-Methyl-2-oxobutanoic acid. L-Valine + 2-Oxoglutarate <=> 3-Methyl-2-oxobutanoic acid + L-Glutamate (R01214, EC 2.6.1.42). Catalysed by branched-chain amino acid aminotransferase: ilvE (ShL2_02236).
Step 2: 3-Methyl-2-oxobutanoic acid => 2-Dehydropantoate. 5,10-Methylenetetrahydrofolate + 3-Methyl-2-oxobutanoic acid + H2O <=> Tetrahydrofolate + 2-Dehydropantoate (R01226, EC 2.1.2.11). Catalysed by 3-methyl-2-oxobutanoate hydroxymethyltransferase: panB (ShL2_00107).
Step 3: 2-Dehydropantoate <=> (R)-Pantoate. (R)-Pantoate + NADP+ <=> 2-Dehydropantoate + NADPH + H+ (R02472, EC 1.1.1.169). Catalysed by 2-dehydropantoate 2-reductase: panE (ShL2_00106), apbA (ShL2_00514).
Step 4: New starting compound: L-Aspartate => beta-Alanine. L-Aspartate <=> beta-Alanine + CO2 (R00489, EC 4.1.1.11). Catalysed by aspartate 1-decarboxylase: panD (ShL2_00109).
Step 5: (R)-Pantoate + beta-Alanine => Pantothenate. ATP + (R)-Pantoate + beta-Alanine <=> AMP + Diphosphate + Pantothenate (R02473, EC 6.3.2.1). Catalysed by pantoate--beta-alanine ligase: panC (ShL2_00108).

## Coenzyme A biosynthesis, pantothenate => CoA (module M00120, complete in this genome)
Step 1: Pantothenate => D-4'-Phosphopantothenate. ATP + Pantothenate <=> ADP + D-4'-Phosphopantothenate (R03018, EC 2.7.1.33). Catalysed by type II pantothenate kinase: panK (ShL2_00796).
Step 2: D-4'-Phosphopantothenate => (R)-4'-Phosphopantothenoyl-L-cysteine. CTP + D-4'-Phosphopantothenate + L-Cysteine <=> CMP + Diphosphate + (R)-4'-Phosphopantothenoyl-L-cysteine (R04231, EC 6.3.2.5). Catalysed by phosphopantothenoylcysteine decarboxylase / phosphopantothenate---cysteine ligase: coaBC (ShL2_01635).
Step 3: (R)-4'-Phosphopantothenoyl-L-cysteine => Pantetheine 4'-phosphate. (R)-4'-Phosphopantothenoyl-L-cysteine <=> Pantetheine 4'-phosphate + CO2 (R03269, EC 4.1.1.36). Catalysed by phosphopantothenoylcysteine decarboxylase / phosphopantothenate---cysteine ligase: coaBC.
Step 4: Pantetheine 4'-phosphate <=> Dephospho-CoA. ATP + Pantetheine 4'-phosphate <=> Diphosphate + Dephospho-CoA (R03035, EC 2.7.7.3). Catalysed by pantetheine-phosphate adenylyltransferase: kdtB (ShL2_01698).
Step 5: Dephospho-CoA => CoA. ATP + Dephospho-CoA <=> ADP + CoA (R00130, EC 2.7.1.24). Catalysed by dephospho-CoA kinase: coaE (ShL2_01121).

## Further reactions
- 3-Aminopropanal => beta-Alanine. 3-Aminopropanal + NAD+ + H2O <=> beta-Alanine + NADH + H+ (R00904, EC 1.2.1.3). Catalysed by aldehyde dehydrogenase (NAD+): aldA (ShL2_00804), ShL2_02157.
- CoA + Apo-[acyl-carrier protein] => Acyl-carrier protein + Adenosine 3',5'-bisphosphate. CoA + Apo-[acyl-carrier protein] <=> Adenosine 3',5'-bisphosphate + Acyl-carrier protein (R01625, EC 2.7.8.7). Catalysed by holo-[acyl-carrier protein] synthase: acpS (ShL2_00850).
- Pyruvate => (S)-2-Acetolactate. (S)-2-Acetolactate + CO2 <=> 2 Pyruvate (R00226, EC 2.2.1.6). Catalysed by acetolactate synthase I/II/III large subunit: ilvB (ShL2_00868), alsS (ShL2_00364); acetolactate synthase I/III small subunit: ShL2_00867.
- (S)-2-Acetolactate => (R)-2,3-Dihydroxy-3-methylbutanoate. (R)-2,3-Dihydroxy-3-methylbutanoate + NADP+ <=> (S)-2-Acetolactate + NADPH + H+ (R04439, EC 1.1.1.86). Catalysed by ketol-acid reductoisomerase: ilvC (ShL2_00866).
- (R)-2,3-Dihydroxy-3-methylbutanoate => 3-Methyl-2-oxobutanoic acid. (R)-2,3-Dihydroxy-3-methylbutanoate <=> 3-Methyl-2-oxobutanoic acid + H2O (R04441, EC 4.2.1.9). Catalysed by dihydroxy-acid dehydratase: ilvD (ShL2_00869).
- Pantetheine => Pantetheine 4'-phosphate. ATP + Pantetheine <=> ADP + Pantetheine 4'-phosphate (R02971, EC 2.7.1.33). Catalysed by type II pantothenate kinase: panK.
- N-((R)-Pantothenoyl)-L-cysteine => (R)-4'-Phosphopantothenoyl-L-cysteine. ATP + N-((R)-Pantothenoyl)-L-cysteine <=> ADP + (R)-4'-Phosphopantothenoyl-L-cysteine (R04391, EC 2.7.1.33). Catalysed by type II pantothenate kinase: panK.

## Compounds on the reference map, across all species
CoA; Pyruvate; L-Aspartate; Adenosine 3',5'-bisphosphate; L-Cysteine; beta-Alanine; Uracil; 3-Methyl-2-oxobutanoic acid; L-Valine; Acyl-carrier protein; 5,6-Dihydrouracil; (R)-Pantoate; Spermine; Pantetheine; Pantothenate; Dephospho-CoA; 2-Dehydropantoate; (R)-4-Dehydropantoate; (R)-3,3-Dimethylmalate; Pantetheine 4'-phosphate; 3-Ureidopropionate; D-4'-Phosphopantothenate; Apo-[acyl-carrier protein]; N-((R)-Pantothenoyl)-L-cysteine; (R)-2,3-Dihydroxy-3-methylbutanoate; (R)-4'-Phosphopantothenoyl-L-cysteine; 3-Aminopropanal; Pantothenol; (S)-2-Acetolactate; (R)-4-Phosphopantoate

## Modules complete in this genome
- Valine/isoleucine biosynthesis, pyruvate => valine / 2-oxobutanoate => isoleucine (M00019)
- Pantothenate biosynthesis, valine/L-aspartate => pantothenate (M00119)
- Coenzyme A biosynthesis, pantothenate => CoA (M00120)

## Related pathways
- Glycolysis / Gluconeogenesis; Pyrimidine metabolism; Alanine, aspartate and glutamate metabolism; Cysteine and methionine metabolism; Arginine and proline metabolism; beta-Alanine metabolism; Propanoate metabolism
